# Cardiolipin Biosynthesis CL(16:0/20:3(11Z,14Z,17Z)/18:0/18:4(6Z,9Z,12Z,15Z)) (SMP0207231)

Organism: Homo sapiens
Category: Metabolic

## Summary
Cardiolipin (CL) is an important component of the inner mitochondrial membrane where it constitutes about 20% of the total lipid composition. It is essential for the optimal function of numerous enzymes that are involved in mitochondrial energy metabolism (Wikipedia). Cardiolipin biosynthesis occurs mainly in the mitochondria, but there also exists an alternative synthesis route for CDP-diacylglycerol that takes place in the endoplasmic reticulum. This second route may supplement this pathway. All membrane-localized enzymes are coloured dark green in the image. First, dihydroxyacetone phosphate (or glycerone phosphate) from glycolysis is used by the cytosolic enzyme glycerol-3-phosphate dehydrogenase [NAD(+)] to synthesize sn-glycerol 3-phosphate. Second, the mitochondrial outer membrane enzyme glycerol-3-phosphate acyltransferase esterifies an acyl-group to the sn-1 position of sn-glycerol 3-phosphate to form 1-acyl-sn-glycerol 3-phosphate (lysophosphatidic acid or LPA). Third, the enzyme 1-acyl-sn-glycerol-3-phosphate acyltransferase converts LPA into phosphatidic acid (PA or 1,2-diacyl-sn-glycerol 3-phosphate) by esterifying an acyl-group to the sn-2 position of the glycerol backbone. PA is then transferred to the inner mitochondrial membrane to continue cardiolipin synthesis. Fourth, magnesium-dependent phosphatidate cytidylyltransferase catalyzes the conversion of PA into CDP-diacylglycerol. Fifth, CDP-diacylglycerol--glycerol-3-phosphate 3-phosphatidyltransferase synthesizes phosphatidylglycerophosphate (PGP). Sixth, phosphatidylglycerophosphatase and protein-tyrosine phosphatase dephosphorylates PGP to form phosphatidylglycerol (PG). Last, cardiolipin synthase catalyzes the synthesis of cardiolipin by transferring a phosphatidyl group from a second CDP-diacylglycerol to PG. It requires a divalent metal cation cofactor.

## Reactions among these elements
1. Dihydroxyacetone phosphate + NADH => Glycerol 3-phosphate + NAD; catalysed by Glycerol-3-phosphate dehydrogenase [NAD(+)], cytoplasmic (GPD1)

## Proteins
Glycerol-3-phosphate dehydrogenase [NAD(+)], cytoplasmic (GPD1, P21695); 1-Acyl-sn-glycerol-3-phosphate acyltransferase epsilon (AGPAT5, Q9NUQ2); Phosphatidate cytidylyltransferase 2 (CDS2, O95674); CDP-diacylglycerol--glycerol-3-phosphate 3-phosphatidyltransferase, mitochondrial (PGS1, Q32NB8); Phosphatidylglycerophosphatase and protein-tyrosine phosphatase 1 (PTPMT1, Q8WUK0); Cardiolipin synthase (CRLS1, Q9UJA2); Glycerol-3-phosphate acyltransferase

## Genes in the diagram
GPAM

## Metabolites
Coenzyme A; Cytidine monophosphate; Cytidine triphosphate; Dihydroxyacetone phosphate; Eicosatrienoyl-CoA; Glycerol 3-phosphate; Hydrogen Ion; LysoPA(16:0/0:0); NAD; NADH; PG(16:0/16:0); Phosphate; Pyrophosphate; Water

## References
PMID 16678169, PMID 21173190, PMID 22409430, PMID 16460752, PMID 24549054, PMID 7772607, PMID 14702039, PMID 17974005